One subsystem of Mergem of CHO translated to metanetx (mergem v1.1.0) (natJimenez/eukaryo_methods), a genome-scale metabolic model of an organism or community that the file does not name: 5 reactions and 49 genes.

1. phospholipase A2
   a [glycerolipid]-(4Z,7Z,10Z,13Z,16Z,19Z)-docosahexaenoate + H2O -> (4Z,7Z,10Z,13Z,16Z,19Z)-docosahexaenoate + a glycerolipid + H+  (cytosol)
   Genes: gp_EGW__ZERO____FIVE____THREE____ONE____ONE______FOUR____SIX______ONE__ or gp_EGW__ZERO____FIVE____THREE____ONE____SIX______FOUR____SIX______ONE__ or gp_EGW__ZERO____FIVE____THREE____ONE____THREE______FOUR____SIX______ONE__ or gp_EGW__ONE____FOUR____TWO____ONE____FIVE______FOUR____SIX______ONE__ or gp_EGV__NINE____THREE____SIX____SEVEN____NINE______FOUR____SIX______ONE__ or gp_EGW__ONE____FOUR____THREE____NINE____EIGHT______FOUR____SIX______ONE__ or gp_EGW__ZERO____FIVE____THREE____ONE____ZERO______FOUR____SIX______ONE__ or gp_EGV__NINE____SIX____THREE____FOUR____SEVEN______FOUR____SIX______ONE__ or gp_EGW__ONE____ZERO____THREE____ZERO____FIVE______FOUR____SIX______ONE__ or gp_EGW__ONE____FOUR____TWO____THREE____SEVEN______FOUR____SIX______ONE__ or gp_EGV__NINE____SIX____EIGHT____FIVE____TWO______FOUR____SIX______ONE__ or gp_EGW__ONE____ZERO____ZERO____NINE____SIX______FOUR____SIX______ONE__ or gp_EGV__NINE____NINE____FIVE____FIVE____THREE______FOUR____SIX______ONE__ or gp_EGV__NINE____SIX____EIGHT____FIVE____SIX______FOUR____SIX______ONE__ or gp_EGW__ZERO____SEVEN____ONE____ONE____SIX______FOUR____SIX______ONE__ or gp_EGV__NINE____SEVEN____TWO____FOUR____SIX______FOUR____SIX______ONE__ or gp_EGW__ZERO____FIVE____SIX____NINE____THREE______FOUR____SIX______ONE__ or gp_EGV__NINE____SEVEN____TWO____FOUR____SEVEN______FOUR____SIX______ONE__ or gp_EGV__NINE____EIGHT____THREE____THREE____TWO______FOUR____SIX______ONE__ or gp_EGW__ZERO____FIVE____THREE____ONE____TWO______FOUR____SIX______ONE__ or gp_EGV__NINE____SEVEN____TWO____FOUR____EIGHT______FOUR____SIX______ONE__ or gp_EGV__NINE____SIX____EIGHT____FIVE____THREE______FOUR____SIX______ONE__ or gp_EGW__ONE____FIVE____TWO____SIX____SEVEN______FOUR____SIX______ONE__ or gp_EGW__ONE____FOUR____SEVEN____SEVEN____TWO______FOUR____SIX______ONE__ or gp_EGV__NINE____SIX____EIGHT____FIVE____SEVEN______FOUR____SIX______ONE__ or gp_EGV__NINE____SIX____EIGHT____FIVE____EIGHT______FOUR____SIX______ONE__ or gp_EGW__ZERO____FIVE____THREE____ONE____FIVE______FOUR____SIX______ONE__ or gp_EGW__ONE____ZERO____FOUR____FIVE____TWO______FOUR____SIX______ONE__ or gp_EGW__ZERO____ONE____ONE____EIGHT____TWO______FOUR____SIX______ONE__ or gp_EGW__ONE____ZERO____ONE____ZERO____TWO______FOUR____SIX______ONE__ or gp_EGV__NINE____SEVEN____TWO____FIVE____THREE______FOUR____SIX______ONE__ or gp_EGV__NINE____SIX____EIGHT____FIVE____FIVE______FOUR____SIX______ONE__ or gp_EGW__ZERO____FIVE____NINE____EIGHT____SEVEN______FOUR____SIX______ONE__ or gp_EGV__NINE____SEVEN____TWO____FIVE____ZERO______FOUR____SIX______ONE__ or gp_EGW__ZERO____ONE____TWO____TWO____ZERO______FOUR____SIX______ONE__ or gp_EGW__ZERO____FIVE____THREE____ONE____FOUR______FOUR____SIX______ONE__

2. docosahexaenoate (14S)-lipoxygenase
   (4Z,7Z,10Z,13Z,16Z,19Z)-docosahexaenoate + dioxygen -> (14S)-HpDHA  (cytosol)
   Genes: gp_EGV__NINE____THREE____NINE____TWO____FOUR______FOUR____SIX______ONE__ or gp_EGV__NINE____THREE____NINE____TWO____FIVE______FOUR____SIX______ONE__

3. (14S)-HpDHE hydrolase
   (14S)-HpDHA -> (13S,14S)-epoxy-maresin + H2O  (cytosol)
   Genes: gp_EGV__NINE____THREE____NINE____TWO____FIVE______FOUR____SIX______ONE__ or gp_EGV__NINE____THREE____NINE____TWO____FOUR______FOUR____SIX______ONE__

4. epoxide hydrolase
   (13S,14S)-epoxy-maresin + H2O -> maresin 2  (cytosol)
   Genes: gp_EGW__ZERO____TWO____ONE____SEVEN____FIVE______FOUR____SIX______ONE__ or gp_EGW__ZERO____SEVEN____SIX____ZERO____THREE______FOUR____SIX______ONE__ or gp_EGV__NINE____FIVE____FOUR____EIGHT____ONE______FOUR____SIX______ONE__ or gp_EGW__ONE____ONE____ONE____SIX____NINE______FOUR____SIX______ONE__ or gp_EGW__ZERO____SEVEN____SIX____ZERO____FOUR______FOUR____SIX______ONE__ or gp_EGW__ZERO____FOUR____ZERO____EIGHT____EIGHT______FOUR____SIX______ONE__ or gp_EGW__ZERO____FIVE____SEVEN____EIGHT____SEVEN______FOUR____SIX______ONE__ or gp_EGV__NINE____EIGHT____SIX____NINE____NINE______FOUR____SIX______ONE__ or gp_EGW__ZERO____EIGHT____THREE____EIGHT____ONE______FOUR____SIX______ONE__ or gp_EGW__ZERO____SEVEN____NINE____FIVE____SEVEN______FOUR____SIX______ONE__ or gp_EGV__NINE____SIX____EIGHT____FOUR____ZERO______FOUR____SIX______ONE__

5. epoxide hydrolase
   (13S,14S)-epoxy-maresin + H2O -> maresin 1  (cytosol)
   Genes: gp_EGW__ZERO____TWO____ONE____SEVEN____FIVE______FOUR____SIX______ONE__ or gp_EGW__ZERO____SEVEN____SIX____ZERO____THREE______FOUR____SIX______ONE__ or gp_EGV__NINE____FIVE____FOUR____EIGHT____ONE______FOUR____SIX______ONE__ or gp_EGW__ONE____ONE____ONE____SIX____NINE______FOUR____SIX______ONE__ or gp_EGW__ZERO____SEVEN____SIX____ZERO____FOUR______FOUR____SIX______ONE__ or gp_EGW__ZERO____FOUR____ZERO____EIGHT____EIGHT______FOUR____SIX______ONE__ or gp_EGW__ZERO____FIVE____SEVEN____EIGHT____SEVEN______FOUR____SIX______ONE__ or gp_EGV__NINE____EIGHT____SIX____NINE____NINE______FOUR____SIX______ONE__ or gp_EGW__ZERO____EIGHT____THREE____EIGHT____ONE______FOUR____SIX______ONE__ or gp_EGW__ZERO____SEVEN____NINE____FIVE____SEVEN______FOUR____SIX______ONE__ or gp_EGV__NINE____SIX____EIGHT____FOUR____ZERO______FOUR____SIX______ONE__

Subsystem: maresin biosynthesis